AGORA2 Cutibacterium acnes HL110PA2: Urea cycle
Organism: Cutibacterium acnes HL110PA2
9 reactions and 10 genes.

1. N-acetylglutamate synthase (ACGS), EC 2.3.1.1
   Acetyl-CoA + L-glutamate -> N-acetyl-L-glutamate(2-) + CoA + H+  (cytosol)
   Genes: 765078.3.1932_19_1.peg or 765078.3.1932_19_1.peg
   MetaNetX MNXR30582

2. Acetylornithine deacetylase, reversible (ACODAr), EC 3.5.1.14, 3.5.1.16
   N(2)-acetyl-L-ornithine + H2O <-> Acetate + Ornithine  (cytosol)
   Genes: 765078.3.1930_8.peg
   MetaNetX MNXR30607

3. Glycine Amidinotransferase, Cytosolic (GLYAMDTRc), EC 2.1.4.1
   L-arginine + Glycine <-> guanidinoacetic acid + Ornithine  (cytosol)
   Genes: HMPREF9576_RS06775 or WP_002525946.1
   MetaNetX MNXR100312

4. ornithine carbamoyltransferase (OCBT), EC 2.1.3.3
   Carbamoyl phosphate + Ornithine <-> L-citrulline + H+ + phosphate  (cytosol)
   Genes: 765078.3.1137_21.peg
   MetaNetX MNXR51003

5. Ornithine Decarboxylase (ORNDC), EC 4.1.1.17
   H+ + Ornithine -> CO2 + Putrescine  (cytosol)
   Genes: HMPREF9576_RS02775 or WP_002516817.1
   Rhea 22967; KEGG R00670; MetaNetX MNXR102209

6. Spermidine Synthase (SPMS), EC 2.5.1.16
   S-Adenosylmethioninamine + Putrescine -> 5-Methylthioadenosine + H+ + Spermidine  (cytosol)
   Genes: WP_002519472.1
   KEGG R01920; MetaNetX MNXR95860

7. N-acetyl-g-glutamyl-phosphate reductase (AGPR), EC 1.2.1.38
   2-acetamido-5-oxopentanoate + NADP+ + phosphate <-> N-acetyl-L-gamma-glutamyl phosphate(3-) + H+ + NADPH  (cytosol)
   Genes: 765078.3.1931.peg
   MetaNetX MNXR571

8. Arginase (ARGN), EC 3.5.3.1
   L-arginine + H2O -> Ornithine + Urea  (cytosol)
   Genes: WP_002526129.1
   Rhea 20572; KEGG R00551; MetaNetX MNXR95945

9. L-Glutamate 5-Semialdehyde Dehydratase (Spontaneous) (G5SADs)
   L-Glutamate 5-semialdehyde -> 1-Pyrroline-5-carboxylate + H2O + H+  (cytosol)
   Rhea 28237; KEGG R03314; MetaNetX MNXR99897

Genes: 765078.3.1932_19_1.peg, 765078.3.1930_8.peg, 765078.3.1931.peg, WP_002526129.1, HMPREF9576_RS06775, WP_002525946.1, 765078.3.1137_21.peg, HMPREF9576_RS02775, WP_002516817.1, WP_002519472.1